ethylmalonyl-CoA pathway in an organism or community that the file does not name
Subsystem of GCA_023347275.1 (dienerlab/2026_strain_course), a genome-scale metabolic model of an organism or community that the file does not name. It holds 33 reactions and 4 genes.

- CoA + 3-Oxoadipyl-CoA -> Acetyl-CoA + Succinyl-CoA in the cytosol. Succinyl-CoA:acetyl-CoA C-acyltransferase (EC 2.3.1.16, 2.3.1.9), encoded by CP094468_1_797.
- 2 Acetyl-CoA <-> CoA + Acetoacetyl-CoA in the cytosol. Acetyl-CoA:acetyl-CoA C-acetyltransferase (EC 2.3.1.16, 2.3.1.9), encoded by CP094468_1_797.
- H+ + NADPH + Acetoacetyl-CoA -> NADP + (R)-3-Hydroxybutanoyl-CoA in the cytosol. (R)-3-Hydroxybutanoyl-CoA:NADP+ oxidoreductase (EC 1.1.1.36), encoded by CP094468_1_1836.
- (R)-3-Hydroxybutanoyl-CoA <-> H2O + Crotonyl-CoA in the cytosol. (3R)-3-Hydroxybutanoyl-CoA hydro-lyase (EC 4.2.1.150), encoded by CP094468_1_798.
- (S)-3-Hydroxybutyryl-CoA <-> H2O + Crotonyl-CoA in the cytosol. (S)-3-Hydroxybutanoyl-CoA hydro-lyase (EC 4.2.1.150), encoded by CP094468_1_798.
- H2O + H+ + Crotonyl-CoA <-> 3-Hydroxybutanoyl-CoA in the cytosol. rxn03874 (EC 4.2.1.150), encoded by CP094468_1_798.
- H2O + H+ + Crotonyl-CoA <-> 3-Hydroxybutyryl-CoA in the cytosol. 3-Hydroxybutyryl-CoA-hydratase (EC 4.2.1.55), encoded by CP094468_1_798.
- 2 H+ + NADPH + Acetoacetyl-CoA -> NADP + 3-Hydroxybutanoyl-CoA in the cytosol. (S)-3-Hydroxybutanoyl-CoA:NADP+ oxidoreductase (EC 1.1.1.157), encoded by CP094468_1_1836 or CP094468_1_799.
- NAD + M_3_Hydroxybutyryl_CoA <-> 2 H+ + NADH + Acetoacetyl-CoA in the cytosol. 3_Hydroxybutyryl_CoA_reductase (EC 1.1.1.36), encoded by CP094468_1_1836.
- Acetyl-CoA + Propionyl-CoA <-> CoA + 2-Methylacetoacetyl-CoA in the cytosol. acetyl-CoA:propanoyl-CoA 2-C-acetyltransferase (EC 2.3.1.16, 2.3.1.9), encoded by CP094468_1_797.
- Acetyl-CoA + Butyryl-CoA <-> CoA + 3-Oxohexanoyl-CoA in the cytosol. butanoyl-CoA:acetyl-CoA C-butanoyltransferase (EC 2.3.1.16, 2.3.1.9), encoded by CP094468_1_797.
- H+ + NADPH + 3-Oxohexanoyl-CoA <-> NADP + (R)-Hydroxyhexanoyl-CoA in the cytosol. (3R)-3-Hydroxyacyl-CoA:NADP+ oxidoreductase (EC 1.1.1.36), encoded by CP094468_1_1836.
- Acetyl-CoA + Octanoyl-CoA <-> CoA + 3-Oxodecanoyl-CoA in the cytosol. Octanoyl-CoA:acetyl-CoA C-acyltransferase (EC 2.3.1.16, 2.3.1.9), encoded by CP094468_1_797.
- H+ + NADPH + 3-Oxodecanoyl-CoA <-> NADP + (R)-Hydroxydecanoyl-CoA in the cytosol. (3R)-3-Hydroxyacyl-CoA:NADP+ oxidoreductase (EC 1.1.1.36), encoded by CP094468_1_1836.
- Acetyl-CoA + Myristoyl-CoA <-> CoA + 3-Oxopalmitoyl-CoA in the cytosol. myristoyl-CoA:acetylCoA C-myristoyltransferase (EC 2.3.1.16, 2.3.1.9), encoded by CP094468_1_797.
- Acetyl-CoA + Decanoyl-CoA <-> CoA + 3-Oxododecanoyl-CoA in the cytosol. Decanoyl-CoA:acetyl-CoA C-acyltransferase (EC 2.3.1.16, 2.3.1.9), encoded by CP094468_1_797.
- H+ + NADPH + 3-Oxododecanoyl-CoA <-> NADP + (R)-3-Hydroxydodecanoyl-CoA in the cytosol. (R)-Hydroxyacyl-CoA:NADP oxidoreductase (EC 1.1.1.36), encoded by CP094468_1_1836.
- Acetyl-CoA + Hexanoyl-CoA <-> CoA + 3-Oxooctanoyl-CoA in the cytosol. Hexanoyl-CoA:acetyl-CoA C-acyltransferase (EC 2.3.1.16, 2.3.1.9), encoded by CP094468_1_797.
- H+ + NADPH + 3-Oxooctanoyl-CoA <-> NADP + (R)-Hydroxyoctanoyl-CoA in the cytosol. (3R)-3-Hydroxyacyl-CoA:NADP+ oxidoreductase (EC 1.1.1.36), encoded by CP094468_1_1836.
- CoA + Benzoyl acetyl-CoA <-> H+ + Acetyl-CoA + Benzoyl-CoA in the cytosol. rxn03796 (EC 2.3.1.16, 2.3.1.9), encoded by CP094468_1_797.
- Acetyl-CoA + Acyl-CoA <-> CoA + 3-Oxoacyl-CoA in the cytosol. Acyl-CoA:acetyl-CoA C-acyltransferase (EC 2.3.1.16, 2.3.1.9), encoded by CP094468_1_797.
- NADP + (R)-3-Hydroxyacyl-CoA <-> H+ + NADPH + 3-Oxoacyl-CoA in the cytosol. (3R)-3-Hydroxyacyl-CoA:NADP+ oxidoreductase (EC 1.1.1.36), encoded by CP094468_1_1836.
- Acetyl-CoA + Lauroyl-CoA <-> CoA + 3-Oxotetradecanoyl-CoA in the cytosol. Lauroyl-CoA:acetyl-CoA C-acyltransferase (EC 2.3.1.16, 2.3.1.9), encoded by CP094468_1_797.
- H+ + NADPH + 3-Oxotetradecanoyl-CoA <-> NADP + (R)-3-hydroxytetradecanoyl-coa in the cytosol. (3R)-3-Hydroxyacyl-CoA:NADP+ oxidoreductase (EC 1.1.1.36), encoded by CP094468_1_1836.
- Acetyl-CoA + OPC6-CoA <-> CoA + 3-Oxo-OPC8-CoA in the cytosol. rxn07681 (EC 2.3.1.16, 2.3.1.9), encoded by CP094468_1_797.
- Acetyl-CoA + OPC4-CoA <-> CoA + 3-Oxo-OPC6-CoA in the cytosol. rxn07685 (EC 2.3.1.16, 2.3.1.9), encoded by CP094468_1_797.
- Acetyl-CoA + (+)-7-Isojasmonic acid CoA <-> CoA + 3-Oxo-OPC4-CoA in the cytosol. rxn07689 (EC 2.3.1.16, 2.3.1.9), encoded by CP094468_1_797.
- Acetyl-CoA + (4Z,7Z,10Z,13Z,16Z,19Z)-Docosahexaenoyl-CoA <-> CoA + (6Z,9Z,12Z,15Z,18Z,21Z)-3-Oxotetracosahexa-6,9,12,15,18,21-enoyl-CoA in the cytosol. rxn07727 (EC 2.3.1.16, 2.3.1.9), encoded by CP094468_1_797.
- Acetyl-CoA + (4Z,7Z,10Z,13Z,16Z)-Docosapentaenoyl-CoA <-> CoA + (6Z,9Z,12Z,15Z,18Z)-3-Oxotetracosapenta-6,9,12,15,18-enoyl-CoA in the cytosol. rxn07743 (EC 2.3.1.16, 2.3.1.9), encoded by CP094468_1_797.
- CoA + 7-Methyl-3-oxo-6-octenoyl-CoA <-> Acetyl-CoA + 5-Methylhex-4-enoyl-CoA in the cytosol. 7-methyl-3-oxo-6-octenoyl-CoA:acetyl-CoA C-acyltransferase (EC 2.3.1.16, 2.3.1.9), encoded by CP094468_1_797.
- CoA + 5-Methyl-3-oxo-4-hexenoyl-CoA <-> H+ + Acetyl-CoA + Dimethylacryloyl-CoA in the cytosol. 3-methylcrotonyl-CoA:acetyl-CoA C-acyltransferase (EC 2.3.1.16, 2.3.1.9), encoded by CP094468_1_797.
- CoA + 3alpha,7alpha-Dihydroxy-5beta-24-oxocholestanoyl-CoA -> Propionyl-CoA + Chenodeoxyglycocholoyl-CoA in the cytosol. acetyl-CoA C-acyltransferase, putative / 3-ketoacyl-CoA thiolase, putative (EC 2.3.1.16, 2.3.1.9), encoded by CP094468_1_797.
- CoA + 3-Oxostearoyl-CoA -> H+ + Acetyl-CoA + Palmitoyl-CoA in the cytosol. 3-ketoacyl-CoA thiolase (EC 2.3.1.16, 2.3.1.9), encoded by CP094468_1_797.

Genes: CP094468_1_797, CP094468_1_1836, CP094468_1_798, CP094468_1_799